One subsystem of AGORA2 Bacillus thuringiensis serovar huazhongensis BGSC 4BD1, a genome-scale metabolic model of Bacillus thuringiensis serovar huazhongensis BGSC 4BD1, version 2.01: 3 reactions and 14 genes.

- 2 H+ + 2 superoxide => Hydrogen peroxide + O2 in the cytosol. Superoxide Dismutase (EC 1.15.1.1), encoded by (BTHUR0011_RS26275 or BTHUR0011_RS20305) or BTHUR0011_RS06865 or BTHUR0011_RS23690.
- Hydrogen peroxide + Reduced thioredoxin => 2 H2O + Oxidized thioredoxin in the cytosol. hydrogen peroxide reductase (thioredoxin) (EC 1.11.1.7), encoded by BTHUR0011_RS10210 or BTHUR0011_RS21260 or BTHUR0011_RS24460 or BTHUR0011_RS01925 or BTHUR0011_RS03530 or BTHUR0011_RS06440 or BTHUR0011_RS10915.
- 2 Hydrogen peroxide => 2 H2O + O2 in the cytosol. Hydrogen-Peroxide:Hydrogen-Peroxide Oxidoreductase Ec:1.11.1.6, encoded by BTHUR0011_RS05350 or BTHUR0011_RS14205 or BTHUR0011_RS03950.

Subsystem: ROS detoxification